One subsystem of Model Exported from COBRA Toolbox (emilpaulitz/PCM), a genome-scale metabolic model of an organism or community that the file does not name: 7 reactions and 1 gene.

1. ATP:dTDP phosphotransferase
   Adenosine 5-triphosphate + H+, proton + dTDP → Adenosine 5-diphosphate + dTTP  (chloroplast)
   Genes: ATJea_5G62020

2. ATP:dTDP phosphotransferase (reversible)
   Adenosine 5-diphosphate + dTTP → Adenosine 5-triphosphate + H+, proton + dTDP  (chloroplast)
   Genes: ATJea_5G62020

3. ATP:dCDP phosphotransferase
   Adenosine 5-triphosphate + H+, proton + dCDP → Adenosine 5-diphosphate + dCTP  (chloroplast)
   Genes: ATJea_5G62020

4. ATP:dCDP phosphotransferase (reversible)
   Adenosine 5-diphosphate + dCTP → Adenosine 5-triphosphate + H+, proton + dCDP  (chloroplast)
   Genes: ATJea_5G62020

5. ATP:dUDP phosphotransferase
   Adenosine 5-triphosphate + dUDP → Adenosine 5-diphosphate + dUTP  (chloroplast)
   Genes: ATJea_5G62020

6. ATP:dUDP phosphotransferase (reversible)
   Adenosine 5-diphosphate + dUTP → Adenosine 5-triphosphate + dUDP  (chloroplast)
   Genes: ATJea_5G62020

7. dUTP nucleotidohydrolase
   H2O, water + H+, proton + dUTP → Diphosphate, Pyrophosphate + dUMP  (chloroplast)
   Note: Evidence and GPR from Uniprot or BRENDA

Subsystem: MetaCyc:pyrimidine deoxyribonucleotides de novo biosynthesis I